Organism: Saccharomyces cerevisiae
Category: Metabolic

Description
The biosynthesis of cardiolipin (CL) begins in the endoplasmic reticulum. Glycerone phosphate interacts with an NADPH resulting in the release of NADP and glycerol 3-phosphate. Glycerol 3-phosphate reacts with glycerol-3-phosphate O-acyltransferase resulting in the release of 1-acyl-sn-glycerol 3-phosphate (lysophosphatidic acid or LysoPA). The resulting compound reacts with an acyl-CoA via lysophosphatidate acyltransferase, resulting in the release of a phosphatidic acid (PA or 1,2-diacyl-sn-glycerol 3-phosphate). Phosphatidic acid is transported to the mitochondrial outer membrane. Once in, it gets transported into the mitochondrial inner membrane. The phosphatidic acid reacts with cytidine triphosphate through a phosphatidate cytidyltransferase resulting in the release of a CDP-diacylglycerol (CDP-DG). The resulting compound reacts with a glycerol 3-phosphate through a CDP-diacylglycerol-glycerol-3-phosphate 3-phosphatidyltransferase resulting in the release of cytidine monophosphate and phosphatidylglycerophosphate (PGP). PGP reacts with phosphatidylglycerophosphatase GEP4 resulting in the release of phosphatidylglycerol (PG). PG reacts with a CDP-DG through a cardiolipin synthase resulting in the release of CL and cytidine monophosphate. Cardiolipin remodelling begins with the removal of an acyl chain to form 1-monolysocardiolipin (1-MLCL) via the lipase Cld1p. This is followed by the enzyme Taz1p transferring an acyl chain from a phospholipid (e.g. phosphatidylcholine) to reform cardiolipin.

Reactions and transport
1. Hydrogen Ion + Glycerone phosphate + NADPH => NADP + Glycerol 3-phosphate
2. (2E)-Hexadecenoyl-CoA + Glycerol 3-phosphate => Coenzyme A + 1-palmitoylglycerol 3-phosphate; enzyme: Glycerol-3-phosphate O-acyltransferase (GPT2, SCT1)
3. Palmityl-CoA + 1-palmitoylglycerol 3-phosphate => Coenzyme A + PA(14:0/16:0); enzyme: oleoyl-CoA: lysophosphatidate acyltransferase (LOA1, ALE1, TGL4, SLC1, TGL5)
4. Transport: PA(14:0/16:0) [Mitochondrial Outer Membrane] => PA(14:0/16:0) [Inner Membrane]; transporter: Ups1/Mdm35p heterodimer (UPS1, MDM35)
5. Transport: PA(14:0/16:0) [Endoplasmic Reticulum] => PA(14:0/16:0) [Mitochondrial Outer Membrane]; transporter: ERMES COMPLEX (MMM1, MDM12, MDM10, MDM34)
6. Cytidine triphosphate + Hydrogen Ion + PA(14:0/16:0) => CDP-DG(14:0/16:0) + Pyrophosphate; enzyme: Phosphatidate cytidylyltransferase (CDS1, TAM41); EC 2.7.7.41
7. CDP-DG(14:0/16:0) + Glycerol 3-phosphate => PGP(14:0/16:0) + Cytidine monophosphate + Hydrogen Ion; enzyme: CDP-diacylglycerol--glycerol-3-phosphate 3-phosphatidyltransferase (PGS1); EC 2.7.8.5
8. PGP(14:0/16:0) + Water => PG(14:0/16:0) + Phosphate; enzyme: Phosphatidylglycerophosphatase GEP4, mitochondrial (GEP4); EC 3.1.3.27
9. CDP-DG(18:0/20:1(13Z)) + PG(14:0/16:0) => Cytidine monophosphate + CL(14:0/16:0/18:0/20:1(13Z)) + Hydrogen Ion; enzyme: Cardiolipin synthase (CMP-forming) (CRD1); EC 2.7.8.41
10. CL(14:0/16:0/18:0/20:1(13Z)) => CL(14:0/16:0/18:0/20:1(13Z)) (the change is not specified)
11. CL(14:0/16:0/18:0/20:1(13Z)) => 1-MLCL(0:0/14:0/16:0/18:0); enzyme: lipase Cldp1 (CENPK1137D_3078)
12. 1-MLCL(0:0/14:0/16:0/18:0) => 2-MLCL(14:0/16:0/18:0/0:0)
13. 2-MLCL(14:0/16:0/18:0/0:0) => 2-MLCL(14:0/16:0/18:0/0:0) (the change is not specified)
14. 2-MLCL(14:0/16:0/18:0/0:0) => CL(14:0/16:0/18:0/20:1(13Z)); enzyme: transacylase Taz1p (CENPK1137D_1833)

Proteins
Glycerol-3-phosphate O-acyltransferase 2 (GPT2, P36148); Glycerol-3-phosphate O-acyltransferase 1 (SCT1, P32784); acyl-CoA:lyso-phospholipid acyltransferase (ALE1, Q08548); Probable 1-acyl-sn-glycerol-3-phosphate acyltransferase (SLC1, P33333); Lipase 4 (TGL4, P36165); Lysophosphatidic acid:oleoyl-CoA acyltransferase 1 (LOA1, Q06508); Lipase 5 (TGL5, Q12043); CDP-diacylglycerol--glycerol-3-phosphate 3-phosphatidyltransferase (PGS1, P25578); Phosphatidate cytidylyltransferase, mitochondrial (TAM41, P53230); Phosphatidylglycerophosphatase GEP4, mitochondrial (GEP4, P38812); Protein UPS1, mitochondrial (UPS1, Q05776); Mitochondrial distribution and morphology protein 34 (MDM34, P53083); Phosphatidate cytidylyltransferase (CDS1, P38221); Mitochondrial distribution and morphology protein 35 (MDM35, O60200); Maintenance of mitochondrial morphology protein 1 (MMM1, P41800); Mitochondrial distribution and morphology protein 10 (MDM10, P18409); Mitochondrial distribution and morphology protein 12 (MDM12, Q92328); Cardiolipin synthase (CMP-forming) (CRD1, Q07560); lipase Cldp1 (CENPK1137D_3078, N1P9W4); transacylase Taz1p (CENPK1137D_1833, N1NWI7)

Metabolites
(2E)-Hexadecenoyl-CoA; 1-MLCL(0:0/14:0/16:0/18:0); 1-palmitoylglycerol 3-phosphate; 2-MLCL(14:0/16:0/18:0/0:0); CDP-DG(14:0/16:0); CDP-DG(18:0/20:1(13Z)); CL(14:0/16:0/18:0/20:1(13Z)); Coenzyme A; Cytidine monophosphate; Cytidine triphosphate; Glycerol 3-phosphate; Glycerone phosphate; Hydrogen Ion; NADP; NADPH; PA(14:0/16:0); PG(14:0/16:0); PGP(14:0/16:0); Palmityl-CoA; Phosphate; Pyrophosphate; Water

Pathway: Cardiolipin Biosynthesis CL(14:0/16:0/18:0/20:1(13Z)) (SMP0008155, PW009013)